# Metabolic pathways - Macadamia integrifolia (macadamia nut) (part 14 of 14)
KEGG pathway ming01100
Organism: Macadamia integrifolia (macadamia nut) (Eukaryotes > Plants > Eudicots > Protea family)
Derived from the reference map by orthology, which does not show that the pathway is active here.

Further reactions
- 7(1)-Hydroxychlorophyll a <=> Chlorophyll b. 7(1)-Hydroxychlorophyll a + NAD+ <=> Chlorophyll b + NADH + H+ (R09069, EC 1.1.1.294). Catalysed by chlorophyll(ide) b reductase: 122077412, 122085605.
- Chlorophyll b <=> Chlorophyllide b. Chlorophyllide b + Phytyl diphosphate <=> Chlorophyll b + Diphosphate (R09067, EC 2.5.1.62). Catalysed by chlorophyll/bacteriochlorophyll a synthase: 122088009.
- Chlorophyll b <=> Chlorophyllide b. Chlorophyll b + H2O <=> Chlorophyllide b + Phytol (R09068, EC 3.1.1.14). Catalysed by chlorophyllase: 122059453, 122088590, 122088656, 122090825.
- 7(1)-Hydroxychlorophyll a <=> Chlorophyll b. 7(1)-Hydroxychlorophyll a + NADP+ <=> Chlorophyll b + NADPH + H+ (R09070, EC 1.1.1.294). Catalysed by chlorophyll(ide) b reductase: 122077412, 122085605.
- 7(1)-Hydroxychlorophyll a <=> Chlorophyll a. 7(1)-Hydroxychlorophyll a + 2 Reduced ferredoxin + 2 H+ <=> Chlorophyll a + 2 Oxidized ferredoxin + H2O (R09071, EC 1.17.7.2). Catalysed by 7-hydroxymethyl chlorophyll a reductase: 122088395.
- Links Long-chain acyl-CoA and CoA. Long-chain acyl-CoA + H2O <=> Long-chain fatty acid + CoA (R09450, EC 3.1.2.2). Catalysed by acyl-coenzyme A thioesterase 1/2/4: 122086263.
- Leukotriene C4 <=> Leukotriene D4. Leukotriene C4 + H2O <=> Leukotriene D4 + L-Glutamate (R09875, EC 3.4.19.14). Catalysed by gamma-glutamyltranspeptidase / glutathione hydrolase / leukotriene-C4 hydrolase: 122061106, 122074639.
- Linamarin <=> Acetone cyanohydrin. Linamarin + H2O <=> Acetone cyanohydrin + beta-D-Glucose (R10040, EC 3.2.1.21). Catalysed by beta-glucosidase: 122057386, 122059109, 122060530, 122060838, 122061001, 122061009, 122061010, 122061289, 122061415, 122061930, 122066889, 122067473, 122067838, 122069445, 122069601, 122069602, 122069613, 122069616, 122069617, 122069618, 122069619, 122069625, 122070657, 122070661, 122072841, 122079653, 122079989, 122082294, 122085378, 122088340, 122090868, 122091718, 122091754, 122091757, 122091758, 122091759, 122094131; beta-glucosidase: 122061117, 122062019, 122062101, 122071081, 122078227, 122086614, 122087007, 122087008; beta-glucosidase: 122063768, 122065561, 122068167, 122071126, 122077870, 122079307, 122079579, 122084575, 122086071, 122086738, 122089667, 122089849, 122092195.
- Very-long-chain (3R)-3-hydroxyacyl-CoA <=> Very-long-chain 3-oxoacyl-CoA. Very-long-chain (3R)-3-hydroxyacyl-CoA + NADP+ <=> Very-long-chain 3-oxoacyl-CoA + NADPH + H+ (R10826, EC 1.1.1.330). Catalysed by 17beta-estradiol 17-dehydrogenase / very-long-chain 3-oxoacyl-CoA reductase: 122072005, 122075105, 122075698, 122077272.
- Very-long-chain (3R)-3-hydroxyacyl-CoA <=> Very-long-chain trans-2,3-dehydroacyl-CoA. Very-long-chain (3R)-3-hydroxyacyl-CoA <=> Very-long-chain trans-2,3-dehydroacyl-CoA + H2O (R10827, EC 4.2.1.134). Catalysed by very-long-chain (3R)-3-hydroxyacyl-CoA dehydratase: 122075130, 122075436.
- 1-Phosphatidyl-1D-myo-inositol 3,5-bisphosphate <=> 1-Phosphatidyl-1D-myo-inositol 5-phosphate. 1-Phosphatidyl-1D-myo-inositol 3,5-bisphosphate + H2O <=> 1-Phosphatidyl-1D-myo-inositol 5-phosphate + Orthophosphate (R10928, EC 3.1.3.95). Catalysed by myotubularin-related protein 1/2: 122087901.
- (S)-2-Aminobutanoate <=> 2-Oxobutanoate. (S)-2-Aminobutanoate + 2-Oxoglutarate <=> 2-Oxobutanoate + L-Glutamate (R10991, EC 2.6.1.42). Catalysed by branched-chain amino acid aminotransferase: 122065004, 122066127, 122071864, 122087601.
- (S)-2-Aminobutanoate <=> 2-Oxobutanoate. L-Alanine + 2-Oxobutanoate <=> Pyruvate + (S)-2-Aminobutanoate (R10992, EC 2.6.1.44). Catalysed by alanine-glyoxylate transaminase / (R)-3-amino-2-methylpropionate-pyruvate transaminase: 122081585, 122088751, 122089942.
- (S)-2-Aminobutanoate <=> gamma-L-Glutamyl-L-2-aminobutyrate. ATP + L-Glutamate + (S)-2-Aminobutanoate <=> ADP + Orthophosphate + gamma-L-Glutamyl-L-2-aminobutyrate (R10993, EC 6.3.2.2). Catalysed by glutamate---cysteine ligase: 122093975.
- gamma-L-Glutamyl-L-2-aminobutyrate <=> Ophthalmate. ATP + gamma-L-Glutamyl-L-2-aminobutyrate + Glycine <=> ADP + Orthophosphate + Ophthalmate (R10994, EC 6.3.2.3). Catalysed by glutathione synthase: 122057340, 122068137, 122092163, 122092165.
- 1-Phosphatidyl-1D-myo-inositol 3,5-bisphosphate <=> 1-Phosphatidyl-1D-myo-inositol 3-phosphate. 1-Phosphatidyl-1D-myo-inositol 3,5-bisphosphate + H2O <=> 1-Phosphatidyl-1D-myo-inositol 3-phosphate + Orthophosphate (R12124, EC 3.1.3.-). Catalysed by phosphatidylinositol 3,5-bisphosphate 5-phosphatase: 122066653, 122071382, 122083789.
- (R)-3-(3,4-Dihydroxyphenyl)lactate <=> 3-(3,4-Dihydroxyphenyl)pyruvate. (R)-3-(3,4-Dihydroxyphenyl)lactate + NADP+ <=> 3-(3,4-Dihydroxyphenyl)pyruvate + NADPH + H+ (R12252, EC 1.1.1.237). Catalysed by hydroxyphenylpyruvate reductase: 122066597, 122066860, 122082675, 122082676.
- Polyprenol <=> Dolichol. Dolichol + NADP+ <=> Polyprenol + NADPH + H+ (R12299, EC 1.3.1.94). Catalysed by 3-oxo-5-alpha-steroid 4-dehydrogenase 3 / polyprenol reductase: 122084962.
- Dolichol <=> Dolichyl phosphate. CTP + Dolichol <=> CDP + Dolichyl phosphate (R01018, EC 2.7.1.108). Catalysed by dolichol kinase: 122061811.
- Dolichal <=> ditrans,polycis-Polyprenal. Dolichal + NADP+ <=> ditrans,polycis-Polyprenal + NADPH + H+ (R13444, EC 1.3.1.94). Catalysed by 3-oxo-5-alpha-steroid 4-dehydrogenase 3 / polyprenol reductase: 122084962.
- C22972 <=> C22966 + Hexadecanoic acid. C22972 + H2O <=> C22966 + Hexadecanoic acid (R12687, EC 3.-.-.-). Catalysed by GPI inositol-deacylase: 122076467.
- C22966 <=> C22967. C22966 + H2O <=> C22967 + Unsaturated fatty acid (R13395, EC 3.1.1.-). Catalysed by post-GPI attachment to proteins factor 3: 122061790, 122082646.
- Daidzin <=> Daidzein. Daidzin + H2O <=> Daidzein + beta-D-Glucose (R13051, EC 3.2.1.21). Catalysed by beta-glucosidase: 122061117, 122062019, 122062101, 122071081, 122078227, 122086614, 122087007, 122087008; beta-glucosidase: 122063768, 122065561, 122068167, 122071126, 122077870, 122079307, 122079579, 122084575, 122086071, 122086738, 122089667, 122089849, 122092195.
- Acyl-[acyl-carrier protein] + Malonyl-[acyl-carrier protein] <=> 3-Oxoacyl-[acyl-carrier protein] + CO2 + Acyl-carrier protein (R02768, EC 2.3.1.179). Catalysed by 3-oxoacyl-[acyl-carrier-protein] synthase II: 122058664, 122059485, 122059488, 122066752, 122081174, 122082019, 122083156, 122087973.

Other genes on the map
- 122077504: cytochrome b-c1 complex subunit Rieske-4, mitochondrial-like [K00411; EC 7.1.1.8]
- 122079524: cytochrome b-c1 complex subunit Rieske-4, mitochondrial-like [K00411; EC 7.1.1.8]
- 122071747: cytochrome c1-2, heme protein, mitochondrial [K00413]
- 122078325: cytochrome c1-2, heme protein, mitochondrial-like [K00413]
- 122062348: cytochrome b-c1 complex subunit 6-1, mitochondrial-like [K00416]
- 122073285: uncharacterized protein LOC122073285 isoform X1 [K00416]
- 122091503: cytochrome b-c1 complex subunit 6-1, mitochondrial [K00416]
- 122057199: cytochrome b-c1 complex subunit 7-2, mitochondrial-like [K00417]
- 122060740: cytochrome b-c1 complex subunit 7-2, mitochondrial-like [K00417]
- 122094373: cytochrome b-c1 complex subunit 7-2, mitochondrial-like [K00417]
- 122062861: ATPase 4, plasma membrane-type [K01535; EC 7.1.2.1]
- 122071628: ATPase 9, plasma membrane-type [K01535; EC 7.1.2.1]
- 122076462: ATPase 11, plasma membrane-type-like [K01535; EC 7.1.2.1]
- 122083451: ATPase 9, plasma membrane-type-like [K01535; EC 7.1.2.1]
- 122091092: ATPase 10, plasma membrane-type [K01535; EC 7.1.2.1]
- atpI (20832671): ATP synthase CF0 subunit IV [K02108]
- 122057669: ATP synthase subunit b', chloroplastic [K02109]
- atpF (20832669): ATP synthase CF0 subunit I [K02109]
- atpH (20832670): ATP synthase CF0 subunit III [K02110]
- atpA (20832668): ATP synthase CF1 alpha subunit [K02111; EC 7.1.2.2, 7.2.2.1]
- atpB (20832704): ATP synthase CF1 beta subunit [K02112; EC 7.1.2.2, 7.2.2.1]
- 122057487: ATP synthase delta chain, chloroplastic-like [K02113]
- 122073916: ATP synthase delta chain, chloroplastic [K02113]
- atpE (20832703): ATP synthase CF1 epsilon subunit [K02114]
- 122058724: ATP synthase gamma chain, chloroplastic [K02115]
- 122093254: ATP synthase gamma chain, chloroplastic-like [K02115]
- 122067947: ATP synthase subunit a [K02126]
- 122067952: ATP synthase subunit a [K02126]
- 122068889: ATP synthase subunit a [K02126]
- 122067923: ATP synthase subunit alpha, mitochondrial [K02132]
- 122071134: ATP synthase subunit beta, mitochondrial [K02133; EC 7.1.2.2]
- 122074125: ATP synthase subunit beta, mitochondrial-like [K02133; EC 7.1.2.2]
- 122080088: ATP synthase subunit beta, mitochondrial-like [K02133; EC 7.1.2.2]
- 122073515: ATP synthase subunit delta', mitochondrial-like [K02134]
- 122086605: ATP synthase subunit delta', mitochondrial-like [K02134]
- 122057245: ATP synthase subunit epsilon, mitochondrial-like [K02135]
- 122069372: ATP synthase subunit epsilon, mitochondrial-like [K02135]
- 122075697: ATP synthase subunit gamma, mitochondrial [K02136]
- 122082523: ATP synthase subunit O, mitochondrial [K02137]
- 122077916: ATP synthase subunit d, mitochondrial-like [K02138]
- 122082821: ATP synthase subunit d, mitochondrial [K02138]
- 122086722: ATP synthase subunit d, mitochondrial-like [K02138]
- 122069194: uncharacterized protein LOC122069194 [K02140]
- 122085581: uncharacterized protein LOC122085581 [K02140]
- 122087703: V-type proton ATPase subunit H [K02144]
- 122059777: V-type proton ATPase catalytic subunit A-like [K02145; EC 7.1.2.2]
- 122076932: V-type proton ATPase subunit d2 [K02146]
- 122073097: V-type proton ATPase subunit C-like isoform X1 [K02148]
- 122059581: V-type proton ATPase subunit [K02149]
- 122060575: V-type proton ATPase subunit E-like [K02150]
- 122062116: V-type proton ATPase subunit E1-like [K02150]
- 122082401: V-type proton ATPase subunit E-like [K02150]
- 122086591: V-type proton ATPase subunit E-like isoform X1 [K02150]
- 122069018: V-type proton ATPase subunit F [K02151]
- 122071383: V-type proton ATPase subunit G3-like [K02152]
- 122091944: V-type proton ATPase subunit G 1 [K02152]
- 122059331: V-type proton ATPase subunit e1-like [K02153]
- 122079439: V-type proton ATPase subunit e1 [K02153]
- 122058156: V-type proton ATPase subunit a1-like [K02154]
- 122077788: V-type proton ATPase subunit a2-like [K02154]
- 122082663: V-type proton ATPase subunit a1-like isoform X1 [K02154]
- 122084479: V-type proton ATPase subunit a2 [K02154]
- 122061701: V-type proton ATPase 16 kDa proteolipid subunit [K02155]
- 122062134: V-type proton ATPase 16 kDa proteolipid subunit [K02155]
- 122066001: V-type proton ATPase 16 kDa proteolipid subunit-like [K02155]
- 122069154: V-type proton ATPase 16 kDa proteolipid subunit isoform X1 [K02155]
- 122077408: V-type proton ATPase 16 kDa proteolipid subunit-like [K02155]
- 122084298: V-type proton ATPase 16 kDa proteolipid subunit [K02155]
- 122071017: cytochrome c oxidase subunit 1 [K02256; EC 7.1.1.9]
- 122063415: cytochrome c oxidase copper chaperone 1-like [K02260]
- 122077162: cytochrome c oxidase copper chaperone 2-like [K02260]
- 122081641: cytochrome c oxidase subunit 2 [K02261]
- 122088859: cytochrome c oxidase subunit 3 [K02262]
- 122086599: cytochrome c oxidase subunit 5b-1, mitochondrial-like isoform X1 [K02265]
- 122086600: cytochrome c oxidase subunit 5b-1, mitochondrial-like [K02265]
- 122092164: cytochrome c oxidase subunit 5b-1, mitochondrial-like [K02265]
- 122072882: cytochrome c oxidase subunit 6a, mitochondrial-like [K02266]
- 122084627: cytochrome c oxidase subunit 6a, mitochondrial [K02266]
- 122066310: cytochrome c oxidase subunit 6b-2-like [K02267]
- 122072845: cytochrome c oxidase subunit 6b-1-like isoform X1 [K02267]
- 122091933: cytochrome c oxidase subunit 6b-1-like [K02267]
- petA (20832710): cytochrome f [K02634]
- petB (20832729): cytochrome b6 [K02635]
- petD (20832730): cytochrome b6/f complex subunit IV [K02637]
- 122083315: plastocyanin B'/B'' [K02638]
- 122064444: ferredoxin, root R-B1-like [K02639]
- 122070113: ferredoxin-like [K02639]
- 122085935: ferredoxin, root R-B1-like [K02639]
- petG (20832716): cytochrome b6/f complex subunit V [K02640]
- 122069522: ferredoxin--NADP reductase, root isozyme, chloroplastic isoform X1 [K02641; EC 1.18.1.2]
- 122070966: ferredoxin--NADP reductase, leaf-type isozyme, chloroplastic [K02641; EC 1.18.1.2]
- 122093380: ferredoxin--NADP reductase, leaf isozyme, chloroplastic-like [K02641; EC 1.18.1.2]
- 122071227: photosystem I reaction center subunit II, chloroplastic-like [K02692]
- 122091708: photosystem I reaction center subunit II, chloroplastic [K02692]
- 122063342: photosystem I reaction center subunit IV A, chloroplastic-like [K02693]
- 122063343: photosystem I reaction center subunit IV, chloroplastic-like [K02693]
- 122068708: photosystem I reaction center subunit IV B, chloroplastic-like [K02693]
- 122063770: photosystem I reaction center subunit III, chloroplastic [K02694]
- 122072001: photosystem I reaction center subunit VI, chloroplastic-like [K02695]
- psaI (20832707): photosystem I subunit VIII [K02696]
- psaJ (20832720): photosystem I subunit IX [K02697]
- 122085824: photosystem I reaction center subunit psaK, chloroplastic-like [K02698]
- 122088689: photosystem I reaction center subunit psaK, chloroplastic-like [K02698]
- 122089418: photosystem I reaction center subunit psaK, chloroplastic-like [K02698]
- 122066093: photosystem I reaction center subunit XI, chloroplastic-like [K02699]
- 122083691: photosystem I reaction center subunit XI, chloroplastic-like [K02699]
- 122066010: photosystem I reaction center subunit N, chloroplastic-like [K02701]
- 122072817: photosystem I reaction center subunit N, chloroplastic-like [K02701]
- psbB (20832726): PsbB [K02704]
- psbC (20832684): photosystem II CP43 chlorophyll apoprotein [K02705]
- psbE (20832714): photosystem II cytochrome b559 alpha subunit [K02707]
- psbF (20832713): photosystem II cytochrome b559 beta subunit [K02708]
- psbH (20832728): photosystem II phosphoprotein [K02709]
- psbI (20832664): photosystem II protein I [K02710]
- psbJ (20832711): photosystem II protein J [K02711]
- psbK (20832663): photosystem II protein K [K02712]
- psbL (20832712): photosystem II protein L [K02713]
- psbM (20832678): photosystem II protein M [K02714]
- 122074606: oxygen-evolving enhancer protein 1, chloroplastic [K02716]
- 122069566: oxygen-evolving enhancer protein 2, chloroplastic-like [K02717]
- 122086180: psbP-like protein 1, chloroplastic [K02717]
- psbT (20832783): photosystem II protein T [K02718]
- 122090186: photosystem II reaction center W protein, chloroplastic [K02721]
- 122078733: photosystem II core complex proteins psbY, chloroplastic-like [K02723]
- psbZ (20832686): PsbZ [K02724]
- 122078184: photosystem II 10 kDa polypeptide, chloroplastic [K03541]
- 122090547: photosystem II 22 kDa protein, chloroplastic [K03542]
- 122076371: V-type proton ATPase subunit c''1-like [K03661]
- 122078793: V-type proton ATPase subunit c''1 [K03661]
- petN (20832677): cytochrome b6/f complex subunit VIII [K03689]
- 122070026: internal alternative NAD(P)H-ubiquinone oxidoreductase A1, mitochondrial-like [K03885; EC 1.6.5.9]
- 122074293: external alternative NAD(P)H-ubiquinone oxidoreductase B3, mitochondrial-like [K03885; EC 1.6.5.9]
- 122074801: LOW QUALITY PROTEIN: external alternative NAD(P)H-ubiquinone oxidoreductase B1, mitochondrial-like [K03885; EC 1.6.5.9]
- 122083727: internal alternative NAD(P)H-ubiquinone oxidoreductase A2, mitochondrial-like isoform X1 [K03885; EC 1.6.5.9]
- 122089130: internal alternative NAD(P)H-ubiquinone oxidoreductase A2, mitochondrial-like [K03885; EC 1.6.5.9]
- 122093176: external alternative NAD(P)H-ubiquinone oxidoreductase B2, mitochondrial-like [K03885; EC 1.6.5.9]
- 122083060: NADH dehydrogenase [ubiquinone] iron-sulfur protein 4, mitochondrial-like [K03937]
- 122083066: NADH dehydrogenase [ubiquinone] iron-sulfur protein 4, mitochondrial-like [K03937]
- 122057390: NADH dehydrogenase [ubiquinone] iron-sulfur protein 5-B [K03938]
- 122091438: NADH dehydrogenase [ubiquinone] iron-sulfur protein 5-B-like [K03938]
- 122065473: NADH dehydrogenase [ubiquinone] iron-sulfur protein 6, mitochondrial [K03939]
- 122085620: NADH dehydrogenase [ubiquinone] 1 alpha subcomplex subunit 1 [K03945]
- 122069437: NADH dehydrogenase [ubiquinone] 1 alpha subcomplex subunit 2 [K03946]
- 122060496: probable NADH dehydrogenase [ubiquinone] 1 alpha subcomplex subunit 5, mitochondrial [K03949]
- 122069657: probable NADH dehydrogenase [ubiquinone] 1 alpha subcomplex subunit 5, mitochondrial [K03949]
- 122092744: NADH dehydrogenase [ubiquinone] 1 alpha subcomplex subunit 6 [K03950]
- 122071166: NADH dehydrogenase [ubiquinone] 1 alpha subcomplex subunit 8-A-like [K03952]
- 122091449: NADH dehydrogenase [ubiquinone] 1 alpha subcomplex subunit 8-B-like [K03952]
- 122089798: NADH dehydrogenase [ubiquinone] 1 alpha subcomplex subunit 9, mitochondrial [K03953]
- 122064672: acyl carrier protein-like [K03955]
- 122068312: uncharacterized protein LOC122068312 [K03955]
- 122079573: acyl carrier protein 2, mitochondrial-like isoform X1 [K03955]
- 122081205: acyl carrier protein 1, mitochondrial-like [K03955]
- 122083624: acyl carrier protein 1, mitochondrial-like [K03955]
- 122086377: acyl carrier protein 2, mitochondrial-like [K03955]
- 122093804: acyl carrier protein 3, mitochondrial [K03955]
- 122079301: NADH dehydrogenase [ubiquinone] 1 beta subcomplex subunit 7-like [K03963]
- 122082163: NADH dehydrogenase [ubiquinone] 1 beta subcomplex subunit 7-like [K03963]
- 122065621: NADH dehydrogenase [ubiquinone] 1 beta subcomplex subunit 9-like [K03965]
- 122078526: NADH dehydrogenase [ubiquinone] 1 beta subcomplex subunit 9-like [K03965]
- 122084963: NADH dehydrogenase [ubiquinone] 1 beta subcomplex subunit 9-like [K03965]
- 122092137: NADH dehydrogenase [ubiquinone] 1 beta subcomplex subunit 10-B-like [K03966]
- 122089968: glycosylphosphatidylinositol anchor attachment 1 protein isoform X1 [K05289]
- 122091719: putative GPI-anchor transamidase isoform X1 [K05290]
- 122091771: GPI transamidase component PIG-S [K05291]
- 122090567: GPI transamidase component PIG-T [K05292]
- 122081685: phosphatidylinositol glycan anchor biosynthesis class U protein-like isoform X1 [K05293]
- 122069244: cytochrome c [K08738]
- 122083491: cytochrome c [K08738]
- 122057738: oxygen-evolving enhancer protein 3-1, chloroplastic-like [K08901]
- 122066742: photosynthetic NDH subunit of lumenal location 3, chloroplastic-like [K08901]
- 122066895: photosynthetic NDH subunit of lumenal location 3, chloroplastic-like [K08901]
- 122075882: photosynthetic NDH subunit of lumenal location 3, chloroplastic-like [K08901]
- 122076861: photosynthetic NDH subunit of lumenal location 2, chloroplastic [K08901]
- 122094807: oxygen-evolving enhancer protein 3-1, chloroplastic-like [K08901]
- 122088755: photosystem II repair protein PSB27-H1, chloroplastic-like [K08902]
- 122088869: photosystem II repair protein PSB27-H1, chloroplastic-like isoform X1 [K08902]
- 122090862: photosystem II reaction center PSB28 protein, chloroplastic [K08903]
- 122062582: photosystem I reaction center subunit V, chloroplastic-like [K08905]
- 122080232: photosystem I reaction center subunit V, chloroplastic-like [K08905]
- 122093271: photosystem I reaction center subunit V, chloroplastic-like [K08905]
- 122060608: cytochrome c6, chloroplastic [K08906]
- 122068262: uncharacterized protein LOC122068262 [K08906]
- 122057825: chlorophyll a-b binding protein 6, chloroplastic-like [K08907]
- 122086151: chlorophyll a-b binding protein 6, chloroplastic-like [K08907]
- 122066237: photosystem I chlorophyll a/b-binding protein 6, chloroplastic [K08908]
- 122075178: chlorophyll a-b binding protein, chloroplastic-like [K08908]
- 122079100: chlorophyll a-b binding protein, chloroplastic [K08908]
- 122073663: chlorophyll a-b binding protein 8, chloroplastic [K08909]
- 122076734: chlorophyll a-b binding protein P4, chloroplastic-like [K08910]
- 122079429: chlorophyll a-b binding protein 4, chloroplastic [K08910]
- 122063940: photosystem I chlorophyll a/b-binding protein 5, chloroplastic [K08911]
- 122063592: chlorophyll a-b binding protein of LHCII type 1-like [K08912]
- 122067526: chlorophyll a-b binding protein of LHCII type 1-like [K08912]
- 122073848: chlorophyll a-b binding protein of LHCII type 1 [K08912]
- 122074766: chlorophyll a-b binding protein of LHCII type 1-like [K08912]
- 122093215: chlorophyll a-b binding protein of LHCII type 1-like [K08912]
- 122091975: chlorophyll a-b binding protein 2.1, chloroplastic [K08913]
- 122081238: chlorophyll a-b binding protein 3, chloroplastic [K08914]
- 122090612: chlorophyll a-b binding protein 3, chloroplastic-like [K08914]
- 122062761: chlorophyll a-b binding protein CP29.2, chloroplastic-like [K08915]
- 122067850: chlorophyll a-b binding protein CP26, chloroplastic [K08916]
- 122059814: chlorophyll a-b binding protein CP24 10A, chloroplastic-like [K08917]
- 122074829: chlorophyll a-b binding protein CP24 10A, chloroplastic-like [K08917]
- 122061917: delta(12)-fatty-acid desaturase FAD2-like [K10256; EC 1.14.19.6, 1.14.19.22]
- 122087967: delta(12)-fatty-acid desaturase FAD2-like [K10256; EC 1.14.19.6, 1.14.19.22]
- 122094313: probable NADH dehydrogenase [ubiquinone] 1 alpha subcomplex subunit 12 isoform X1 [K11352]
- 122059538: NADH dehydrogenase [ubiquinone] 1 alpha subcomplex subunit 13-B-like [K11353]
- 122093794: NADH dehydrogenase [ubiquinone] 1 alpha subcomplex subunit 13-B [K11353]
- 122078266: chlorophyll a-b binding protein 7, chloroplastic [K14172]
- 122085642: photosystem I subunit O [K14332]
- 122062782: alpha-(1,4)-fucosyltransferase-like [K14412; EC 2.4.1.65]
- 122065742: alpha-(1,4)-fucosyltransferase-like [K14412; EC 2.4.1.65]
- 122090638: alpha-(1,4)-fucosyltransferase-like [K14412; EC 2.4.1.65]
- 122063311: beta-1,3-galactosyltransferase GALT1-like isoform X1 [K14413; EC 2.4.1.-]
- 122077085: LOW QUALITY PROTEIN: beta-1,3-galactosyltransferase GALT1-like [K14413; EC 2.4.1.-]
- 122078246: probable isoprenylcysteine alpha-carbonyl methylesterase ICMEL2 [K15889; EC 3.1.1.-]
- 122083478: isoprenylcysteine alpha-carbonyl methylesterase ICME-like [K15889; EC 3.1.1.-]
- 122058117: membrane-bound O-acyltransferase gup1 isoform X1 [K25162]
- 122091511: O-methyltransferase 1, chloroplastic isoform X1 [K29202; EC 2.1.1.4]

Modules complete in this genome
- Lysine biosynthesis, DAP aminotransferase pathway, aspartate => lysine (M00527)
- Tocopherol/tocotorienol biosynthesis, homogentisate + phytyl/geranylgeranyl-PP => tocopherol/tocotorienol (M00112)
- Jasmonic acid biosynthesis (M00113)
- Valine/isoleucine biosynthesis, pyruvate => valine / 2-oxobutanoate => isoleucine (M00019)
- Serine biosynthesis, glycerate-3P => serine (M00020)
- Cysteine biosynthesis, serine => cysteine (M00021)
- Shikimate pathway, phosphoenolpyruvate + erythrose-4P => chorismate (M00022)
- Tryptophan biosynthesis, chorismate => tryptophan (M00023)
- GABA (gamma-Aminobutyrate) shunt (M00027)
- Riboflavin biosynthesis, plants and bacteria, GTP => riboflavin/FMN/FAD (M00125)
- Ethylene biosynthesis, methionine => ethylene (M00368)
- C10-C20 isoprenoid biosynthesis, bacteria (M00364)
- C10-C20 isoprenoid biosynthesis, plants (M00366)
- Histidine biosynthesis, PRPP => histidine (M00026)
- Ornithine biosynthesis, glutamate => ornithine (M00028)
- Pyrimidine degradation, uracil => beta-alanine, thymine => 3-aminoisobutanoate (M00046)
- De novo purine biosynthesis, PRPP + glutamine => IMP (M00048)
- Adenine ribonucleotide biosynthesis, IMP => ADP,ATP (M00049)
- Guanine ribonucleotide biosynthesis, IMP => GDP,GTP (M00050)
- Pyrimidine ribonucleotide biosynthesis, UMP => UDP/UTP,CDP/CTP (M00052)
- Inositol phosphate metabolism, Ins(1,3,4)P3 => phytate (M00132)
- Polyamine biosynthesis, arginine => ornithine => putrescine (M00134)
- Deoxyribonucleotide biosynthesis, ADP/GDP/CDP/UDP => dATP/dGTP/dCTP/dUTP (M00053)
- Methionine salvage pathway (M00034)
- Leucine degradation, leucine => acetoacetate + acetyl-CoA (M00036)
- Tyrosine biosynthesis, chorismate => arogenate => tyrosine (M00040)
- beta-Oxidation, acyl-CoA synthesis (M00086)
- GPI-anchor biosynthesis, core oligosaccharide (M00065)
- Flavanone biosynthesis, phenylalanine => naringenin (M00137)
- C1-unit interconversion, prokaryotes (M00140)
- N-glycan precursor biosynthesis (M00055)
- Monolignol biosynthesis, phenylalanine/tyrosine => monolignol (M00039)
- Tyrosine degradation, tyrosine => homogentisate (M00044)
- NADH dehydrogenase (ubiquinone) Fe-S protein/flavoprotein complex, mitochondria (M00143)
- Castasterone biosynthesis, plants, campesterol => castasterone (M00371)
- NAD(P)H:quinone oxidoreductase, chloroplasts and cyanobacteria (M00145)
- Citrate cycle, first carbon oxidation, oxaloacetate => 2-oxoglutarate (M00010)
- Glyoxylate cycle (M00012)
- Glycolysis, core module involving three-carbon compounds (M00002)
- Gluconeogenesis, oxaloacetate => fructose-6P (M00003)
- Pentose phosphate pathway (Pentose phosphate cycle) (M00004)
- PRPP biosynthesis, ribose-5P => PRPP (M00005)
- Pentose phosphate pathway, oxidative phase, glucose-6P => ribulose-5P (M00006)
- Glycolysis (Embden-Meyerhof pathway), glucose => pyruvate (M00001)
- Abscisic acid biosynthesis, plants, 9'-cis-neoxanthin/9-cis-violaxanthin => abscisic acid (M00372)
- Ascorbate biosynthesis, plants, fructose-6P => ascorbate (M00114)
- NAD biosynthesis, aspartate => quinolinate => NAD (M00115)
- Glutathione biosynthesis, glutamate => glutathione (M00118)
- Fatty acid elongation in endoplasmic reticulum (M00415)
- Pentose phosphate pathway, non-oxidative phase, fructose-6P => ribose-5P (M00007)
- Proline biosynthesis, glutamate => proline (M00015)
- Methionine biosynthesis, aspartate => homoserine => methionine (M00017)
- Threonine biosynthesis, aspartate => homoserine => threonine (M00018)
- Heme biosynthesis, plants and bacteria, glutamate => heme (M00121)
- Biotin biosynthesis, pimeloyl-ACP/CoA => biotin (M00123)
- C5 isoprenoid biosynthesis, mevalonate pathway (M00095)
- C5 isoprenoid biosynthesis, non-mevalonate pathway (M00096)
- Lycopene biosynthesis, geranylgeranyl-PP => lycopene (M00097)
- Acylglycerol degradation (M00098)
- Sphingosine biosynthesis (M00099)
- Sphingosine degradation (M00100)
- C4-dicarboxylic acid cycle, phosphoenolpyruvate carboxykinase type (M00170)
- C4-dicarboxylic acid cycle, NAD - malic enzyme type (M00171)
- C4-dicarboxylic acid cycle, NADP - malic enzyme type (M00172)
- UDP-Glc biosynthesis, Glc => UDP-Glc (M00549)
- Betaine biosynthesis, choline => betaine (M00555)
- Glycine cleavage system (M00621)
- Assimilatory nitrate reduction, nitrate => ammonia (M00531)
- Photorespiration (M00532)
- N-glycosylation by oligosaccharyltransferase (M00072)
- N-glycan precursor trimming (M00073)
- Isoleucine biosynthesis, threonine => 2-oxobutanoate => isoleucine (M00570)
- F-type ATPase, prokaryotes and chloroplasts (M00157)
- Leucine biosynthesis, 2-oxoisovalerate => 2-oxoisocaproate (M00432)
- Pectin degradation (M00081)
- Fatty acid biosynthesis, initiation (M00082)
- Fatty acid biosynthesis, elongation (M00083)
- Photosystem II (M00161)
- CAM (Crassulacean acid metabolism), dark (M00168)
- Pyruvate oxidation, pyruvate => acetyl-CoA (M00307)
- beta-Oxidation (M00087)
- Triacylglycerol biosynthesis (M00089)
- Phosphatidylethanolamine (PE) biosynthesis, ethanolamine => PE (M00092)
- Ceramide biosynthesis (M00094)
- Photosystem I (M00163)
- Reductive pentose phosphate cycle (Calvin cycle) (M00165)
- CAM (Crassulacean acid metabolism), light (M00169)
- Arginine biosynthesis, ornithine => arginine (M00844)
- Glycogen biosynthesis, glucose-1P => glycogen/starch (M00854)
- Lipoic acid biosynthesis, plants and bacteria, octanoyl-ACP => dihydrolipoyl-E2/H (M00881)
- Lipoic acid biosynthesis, eukaryotes, octanoyl-ACP => dihydrolipoyl-H (M00882)
- Molybdenum cofactor biosynthesis, GTP => molybdenum cofactor (M00880)
- UDP-GlcNAc biosynthesis, eukaryotes, Fru-6P => UDP-GlcNAc (M00892)
- Phenylalanine biosynthesis, chorismate => arogenate => phenylalanine (M00910)
- Pyrimidine deoxyribonucleotide biosynthesis, UDP => dTTP (M00938)
- Gibberellin A12 biosynthesis, plants, GAPP => GA12 (M00927)
- Proline degradation, proline => glutamate (M00970)
- Proline metabolism (M00972)
- Phytosterol biosynthesis, squalene 2,3-epoxide => campesterol/sitosterol (M00917)
- Plastoquinone biosynthesis, homogentisate + solanesyl-PP => plastoquinol (M00933)
- Pyridoxal phosphate biosynthesis, R5P + glyceraldehyde-3P + glutamine => pyridoxal-P (M00916)
- Thiamine salvage pathway, HMP/HET => TMP (M00899)
- Gibberellin A4/A1 biosynthesis, plants, GA12/GA53 => GA4/GA1 (M00928)
- UDP-L-Ara biosynthesis, L-Ala => UDP-L-Ala (M00998)
- GDP-L-Fuc biosynthesis, GDP-Man => GDP-L-Fuc (M01016)
- UDP-Xyl/L-Ara biosynthesis, UDP-Glc => UDP-Xyl => UDP-L-Ala (M00997)
- Lutein biosynthesis, plants, lycopene => lutein (M01040)
- UDP-GlcA/GalA biosynthesis, UDP-Glc => UDP-GlcA => UDP-GalA (M00999)
- Sulfoquinovosyldiacylglycerol (SQDG) biosynthesis, glucose-1P => SQDG (M01048)
- UDP-L-Rha biosynthesis, UDP-Glc => UDP-L-Rha (M01021)
- UDP-GlcA biosynthesis, myo-inositol => GlcA => UDP-GlcA (M00994)
- Xanthophyll cycle (M01046)
- UDP-GlcNAc biosynthesis, GlcNAc => UDP-GlcNAc (M01003)
- GDP-Man biosynthesis, Man => GDP-Man (M01015)
- Assimilatory sulfate reduction, plants, sulfate => H2S (M00987)
- Zeaxanthin biosynthesis, lycopene => beta-carotene => zeaxanthin (M01045)
- GDP-L-Fuc biosynthesis, L-Fuc => GDP-L-Fuc (M01001)
- GDP-Man biosynthesis, Fru-6P => GDP-Man (M01000)

Related pathways
- Glycolysis / Gluconeogenesis; Citrate cycle (TCA cycle); Pentose phosphate pathway; Pentose and glucuronate interconversions; Fructose and mannose metabolism; Galactose metabolism; Ascorbate and aldarate metabolism; Fatty acid biosynthesis; Fatty acid elongation; Fatty acid degradation; Cutin, suberine and wax biosynthesis; Steroid biosynthesis; Ubiquinone and other terpenoid-quinone biosynthesis; Oxidative phosphorylation; Photosynthesis; Photosynthesis - antenna proteins; Arginine biosynthesis; Purine metabolism; Caffeine metabolism; Pyrimidine metabolism; Alanine, aspartate and glutamate metabolism; Glycine, serine and threonine metabolism; Monobactam biosynthesis; Cysteine and methionine metabolism; Valine, leucine and isoleucine degradation; Valine, leucine and isoleucine biosynthesis; Lysine biosynthesis; Lysine degradation; Arginine and proline metabolism; Histidine metabolism; Tyrosine metabolism; Phenylalanine metabolism; Tryptophan metabolism; Phenylalanine, tyrosine and tryptophan biosynthesis; beta-Alanine metabolism; Taurine and hypotaurine metabolism; Phosphonate and phosphinate metabolism; Selenocompound metabolism; Cyanoamino acid metabolism; D-Amino acid metabolism; Glutathione metabolism; Starch and sucrose metabolism; N-Glycan biosynthesis; Other glycan degradation; Various types of N-glycan biosynthesis; Other types of O-glycan biosynthesis; Amino sugar and nucleotide sugar metabolism; Glycosaminoglycan degradation; Exopolysaccharide biosynthesis; Glycerolipid metabolism; Inositol phosphate metabolism; Glycosylphosphatidylinositol (GPI)-anchor biosynthesis; Glycerophospholipid metabolism; Ether lipid metabolism; Arachidonic acid metabolism; Linoleic acid metabolism; alpha-Linolenic acid metabolism; Sphingolipid metabolism; Glycosphingolipid biosynthesis - lacto and neolacto series; Glycosphingolipid biosynthesis - globo and isoglobo series; Glycosphingolipid biosynthesis - ganglio series; Pyruvate metabolism; Glyoxylate and dicarboxylate metabolism; Propanoate metabolism; Butanoate metabolism; C5-Branched dibasic acid metabolism; One carbon pool by folate; Carbon fixation in photosynthetic organisms; Thiamine metabolism; Riboflavin metabolism; Vitamin B6 metabolism; Nicotinate and nicotinamide metabolism; Pantothenate and CoA biosynthesis; Biotin metabolism; Lipoic acid metabolism; Folate biosynthesis; Porphyrin metabolism; Terpenoid backbone biosynthesis; Monoterpenoid biosynthesis; Diterpenoid biosynthesis; Brassinosteroid biosynthesis; Carotenoid biosynthesis; Zeatin biosynthesis; Sesquiterpenoid and triterpenoid biosynthesis; Nitrogen metabolism; Sulfur metabolism; Phenylpropanoid biosynthesis; Flavonoid biosynthesis; Anthocyanin biosynthesis; Flavone and flavonol biosynthesis; Isoquinoline alkaloid biosynthesis; Tropane, piperidine and pyridine alkaloid biosynthesis; Betalain biosynthesis; Glucosinolate biosynthesis; Biosynthesis of various plant secondary metabolites; Biosynthesis of unsaturated fatty acids
